mutant_ilvE (IdunBurgos/SteadierCom-Case-Studies): Transport, Inner Membrane (part 1 of 2)
Organism: an organism or community that the file does not name
366 reactions and 299 genes.
The model file names no subsystems; reactions are grouped by the subsystem or pathway that their identifiers have in BiGG, VMH, KEGG or MetaCyc, so a group may be only a fragment of its pathway.

1. Sucrose transport via PEP:Pyr  (periplasm) (SUCptspp)
   Phosphoenolpyruvate [cytosol] + Sucrose [periplasm] => Pyruvate [cytosol] + Sucrose 6-phosphate [cytosol]
   Genes: crr and ptsH and ptsI and murP

2. Pyruvate reversible transport via proton symport (periplasm) (PYRt2rpp)
   H+ [periplasm] + Pyruvate [periplasm] <=> H+ [cytosol] + Pyruvate [cytosol]

3. Taurine transport via ABC system (periplasm) (TAURabcpp), EC 3.6.3.36
   ATP [cytosol] + H2O [cytosol] + Taurine [periplasm] => ADP [cytosol] + H+ [cytosol] + Phosphate [cytosol] + Taurine [cytosol]
   Genes: tauA and tauC and tauB

4. Thymidine transport in via proton symport (periplasm) (THMDt2pp_copy1)
   H+ [periplasm] + Thymidine [periplasm] => H+ [cytosol] + Thymidine [cytosol]
   Genes: nupG or nupC

5. Thymidine transport in via proton symport (periplasm) (THMDt2pp_copy2)
   H+ [periplasm] + Thymidine [periplasm] <=> H+ [cytosol] + Thymidine [cytosol]
   Genes: xapB

6. NMN transport via NMN glycohydrolase (periplasm) (NMNt7pp), EC 3.2.2.14
   H2O [cytosol] + NMN [periplasm] => H+ [cytosol] + Nicotinamide [cytosol] + Alpha-D-Ribose 5-phosphate [cytosol]

7. 2-oxoglutarate reversible transport via symport (periplasm) (AKGt2rpp)
   2-Oxoglutarate [periplasm] + H+ [periplasm] <=> 2-Oxoglutarate [cytosol] + H+ [cytosol]
   Genes: kgtP

8. D-xylose transport in via proton symport (periplasm) (XYLt2pp)
   H+ [periplasm] + D-Xylose [periplasm] => H+ [cytosol] + D-Xylose [cytosol]
   Genes: xylE

9. Thiamine transport via ABC system (periplasm) (THMabcpp)
   ATP [cytosol] + H2O [cytosol] + Thiamin [periplasm] => ADP [cytosol] + H+ [cytosol] + Phosphate [cytosol] + Thiamin [cytosol]
   Genes: thiQ and thiB and thiP

10. Trehalose transport via PEP:Pyr PTS (periplasm) (TREptspp), EC 2.7.1.69
   Phosphoenolpyruvate [cytosol] + Trehalose [periplasm] => Pyruvate [cytosol] + Alpha,alpha'-Trehalose 6-phosphate [cytosol]
   Genes: crr and treB and ptsI and ptsH

11. Xanthine reversible transport (periplasm) (XANtpp)
   Xanthine [periplasm] <=> Xanthine [cytosol]

12. Uridine transport in via proton symport (periplasm) (URIt2pp_copy1)
   H+ [periplasm] + Uridine [periplasm] => H+ [cytosol] + Uridine [cytosol]
   Genes: nupG or nupC

13. Uridine transport in via proton symport (periplasm) (URIt2pp_copy2)
   H+ [periplasm] + Uridine [periplasm] <=> H+ [cytosol] + Uridine [cytosol]
   Genes: xapB

14. Xanthosine transport via proton symport (periplasm) (XTSNt2rpp)
   H+ [periplasm] + Xanthosine [periplasm] <=> H+ [cytosol] + Xanthosine [cytosol]
   Genes: xapB

15. D-xylose transport via ABC system (periplasm) (XYLabcpp)
   ATP [cytosol] + H2O [cytosol] + D-Xylose [periplasm] => ADP [cytosol] + H+ [cytosol] + Phosphate [cytosol] + D-Xylose [cytosol]
   Genes: xylH and xylF and xylG

16. L-xylulose transport in via proton symport (periplasm) (XYLUt2pp)
   H+ [periplasm] + L-Xylulose [periplasm] => H+ [cytosol] + L-Xylulose [cytosol]
   Genes: yiaM and yiaN and yiaO

17. Cob(1)alamin transport via ABC system (periplasm) (CBL1abcpp), EC 3.6.3.33
   ATP [cytosol] + Cob(I)alamin [periplasm] + H2O [cytosol] => ADP [cytosol] + Cob(I)alamin [cytosol] + H+ [cytosol] + Phosphate [cytosol]
   Genes: btuD and btuF and btuC

18. Acetoacetate transport via proton symport  (periplasm) (ACACt2pp)
   Acetoacetate [periplasm] + H+ [periplasm] <=> Acetoacetate [cytosol] + H+ [cytosol]
   Genes: atoE

19. N-Acetyl-D-glucosamine transport via PEP:Pyr PTS  (periplasm) (ACGAptspp)
   N-Acetyl-D-glucosamine [periplasm] + Phosphoenolpyruvate [cytosol] => N-Acetyl-D-glucosamine 6-phosphate [cytosol] + Pyruvate [cytosol]
   Genes: (ptsI and crr and ptsH and ptsG) or (ptsH and ptsI and nagE)

20. N-acetyl-D-mannosamine transport via PTS  (periplasm) (ACMANAptspp)
   N-Acetyl-D-mannosamine [periplasm] + Phosphoenolpyruvate [cytosol] => N-Acetyl-D-mannosamine 6-phosphate [cytosol] + Pyruvate [cytosol]
   Genes: ptsH and manY and ptsI and manX and manZ

21. N-acetylneuraminate proton symport (periplasm) (ACNAMt2pp)
   N-Acetylneuraminate [periplasm] + H+ [periplasm] => N-Acetylneuraminate [cytosol] + H+ [cytosol]
   Genes: nanT

22. M-diaminopimelic acid ABC transport (periplasm) (DAPabcpp)
   Meso-2,6-Diaminoheptanedioate [periplasm] + ATP [cytosol] + H2O [cytosol] => Meso-2,6-Diaminoheptanedioate [cytosol] + ADP [cytosol] + H+ [cytosol] + Phosphate [cytosol]

23. Na+/Acetate symport (periplasm) (ACt4pp)
   Acetate [periplasm] + Sodium [periplasm] => Acetate [cytosol] + Sodium [cytosol]
   Genes: actP

24. Acetate reversible transport via proton symport (periplasm) (ACt2rpp)
   Acetate [periplasm] + H+ [periplasm] <=> Acetate [cytosol] + H+ [cytosol]
   Genes: satP

25. Adenine transport via proton symport (reversible) (periplasm) (ADEt2rpp)
   Adenine [periplasm] + H+ [periplasm] <=> Adenine [cytosol] + H+ [cytosol]
   Genes: xanP or adeP or adeQ

26. CO2 transporter via diffusion (periplasm) (CO2tpp)
   CO2 [periplasm] <=> CO2 [cytosol]
   Genes: none (spontaneous)

27. Dihydroxyacetone transport via facilitated diffusion (periplasm) (DHAtpp)
   Dihydroxyacetone [periplasm] <=> Dihydroxyacetone [cytosol]

28. Adenosine transport in via proton symport (periplasm) (ADNt2pp_copy1)
   Adenosine [periplasm] + H+ [periplasm] => Adenosine [cytosol] + H+ [cytosol]
   Genes: nupG or nupC

29. Adenosine transport in via proton symport (periplasm) (ADNt2pp_copy2)
   Adenosine [periplasm] + H+ [periplasm] <=> Adenosine [cytosol] + H+ [cytosol]
   Genes: xapB

30. D-allose transport via ABC system (periplasm) (ALLabcpp)
   D-Allose [periplasm] + ATP [cytosol] + H2O [cytosol] => ADP [cytosol] + D-Allose [cytosol] + H+ [cytosol] + Phosphate [cytosol]
   Genes: alsA and alsB and alsC

31. Allantoin transport in via proton symport (periplasm) (ALLTNt2rpp)
   Allantoin [periplasm] + H+ [periplasm] <=> Allantoin [cytosol] + H+ [cytosol]
   Genes: ybbW

32. L-ascorbate transport via PEP:Pyr PTS (periplasm) (ASCBptspp)
   L-Ascorbate [periplasm] + Phosphoenolpyruvate [cytosol] => L-ascorbate-6-phosphate [cytosol] + Pyruvate [cytosol]
   Genes: ulaC and ulaA and ptsH and ptsI and ulaB

33. L-asparagine reversible transport via proton symport (periplasm) (ASNt2rpp)
   L-Asparagine [periplasm] + H+ [periplasm] <=> L-Asparagine [cytosol] + H+ [cytosol]
   Genes: ansP

34. L-aspartate transport via ABC system (periplasm) (ASPabcpp), EC 3.6.3.21
   L-Aspartate [periplasm] + ATP [cytosol] + H2O [cytosol] => ADP [cytosol] + L-Aspartate [cytosol] + H+ [cytosol] + Phosphate [cytosol]
   Genes: gltJ and gltL and gltI and gltK

35. Succinate:aspartate antiporter (periplasm) (SUCASPtpp)
   L-Aspartate [periplasm] + Succinate [cytosol] <=> L-Aspartate [cytosol] + Succinate [periplasm]
   Genes: dcuA or dcuB or dcuC

36. L-aspartate uptake via facillitated diffusion (ASPtpp)
   L-Aspartate [periplasm] <=> L-Aspartate [cytosol]
   Genes: dauA

37. Succinate transport via proton symport (2 H) (periplasm) (SUCCt2_2pp)
   2 H+ [periplasm] + Succinate [periplasm] => 2 H+ [cytosol] + Succinate [cytosol]
   Genes: dctA or satP

38. Succinate:fumarate antiporter (periplasm) (SUCFUMtpp)
   Fumarate [periplasm] + Succinate [cytosol] <=> Fumarate [cytosol] + Succinate [periplasm]
   Genes: dcuB or dcuC or dcuA

39. Fumarate transport via diffusion in (periplasm) (FUMt1pp)
   Fumarate [periplasm] <=> Fumarate [cytosol]
   Genes: dauA

40. Tartrate/succinate antiporter (periplasm) (TARTRt7pp)
   Succinate [cytosol] + L-tartrate [periplasm] <=> Succinate [periplasm] + L-tartrate [cytosol]
   Genes: ttdT

41. Succintate transport via proton symport (3 H) (periplasm) (SUCCt2_3pp)
   3 H+ [periplasm] + Succinate [periplasm] => 3 H+ [cytosol] + Succinate [cytosol]
   Genes: dcuB or dcuA

42. Citrate transport via succinate antiport (periplasm) (CITt7pp)
   Citrate [periplasm] + Succinate [cytosol] => Citrate [cytosol] + Succinate [periplasm]
   Genes: citT

43. Citrate transport out via proton antiport (periplasm) (CITt3pp)
   Citrate [cytosol] + H+ [periplasm] => Citrate [periplasm] + H+ [cytosol]

44. Succinate:malate antiporter (periplasm) (SUCMALtpp)
   L-Malate [periplasm] + Succinate [cytosol] <=> L-Malate [cytosol] + Succinate [periplasm]
   Genes: dcuA or dcuB or dcuC

45. L-malate transport out via proton antiport (periplasm) (MALt3pp)
   H+ [periplasm] + L-Malate [cytosol] => H+ [cytosol] + L-Malate [periplasm]

46. Malate transport via proton symport (2 H) (periplasm) (MALt2_2pp)
   2 H+ [periplasm] + L-Malate [periplasm] => 2 H+ [cytosol] + L-Malate [cytosol]
   Genes: dctA

47. Malate transport via proton symport (3 H) (periplasm) (MALt2_3pp)
   3 H+ [periplasm] + L-Malate [periplasm] => 3 H+ [cytosol] + L-Malate [cytosol]
   Genes: dcuB or dcuA

48. Succinate:D-tartrate antiporter (periplasm) (SUCTARTtpp)
   Succinate [cytosol] + D-tartrate [periplasm] <=> Succinate [periplasm] + D-tartrate [cytosol]
   Genes: dcuB

49. Succinate transport via diffusion in (periplasm) (SUCCt1pp)
   Succinate [periplasm] <=> Succinate [cytosol]
   Genes: dauA

50. L-aspartate transport in via proton symport (periplasm) (ASPt2pp)
   L-Aspartate [periplasm] + H+ [periplasm] => L-Aspartate [cytosol] + H+ [cytosol]
   Genes: gltP

51. Guanine transport via diffusion (periplasm) (GUAtpp)
   Guanine [periplasm] <=> Guanine [cytosol]
   Genes: ghxQ or ghxP

52. Aspartate transport via proton symport (2 H) (periplasm) (ASPt2_2pp)
   L-Aspartate [periplasm] + 2 H+ [periplasm] => L-Aspartate [cytosol] + 2 H+ [cytosol]
   Genes: dctA

53. Hypoxanthine transport (periplasm) (HYXNtpp)
   Hypoxanthine [periplasm] <=> Hypoxanthine [cytosol]
   Genes: ghxP or ghxQ

54. Nicotinic acid uptake (periplasm) (NACtpp)
   Nicotinate [periplasm] => Nicotinate [cytosol]

55. L-asparate transport via proton symport (3 H) (periplasm) (ASPt2_3pp)
   L-Aspartate [periplasm] + 3 H+ [periplasm] => L-Aspartate [cytosol] + 3 H+ [cytosol]
   Genes: dcuA or dcuB

56. Carnitine/butyrobetaine antiporter (periplasm) (CRNt7pp)
   L-Carnitine [periplasm] + Gamma-butyrobetaine [cytosol] => L-Carnitine [cytosol] + Gamma-butyrobetaine [periplasm]
   Genes: caiT

57. L-carnitine outward transport (H+ antiport) (CRNt2rpp)
   L-Carnitine [periplasm] + H+ [periplasm] <=> L-Carnitine [cytosol] + H+ [cytosol]
   Genes: proP

58. Deoxyguanosine transport in via proton symport (periplasm) (DGSNt2pp)
   Deoxyguanosine [periplasm] + H+ [periplasm] => Deoxyguanosine [cytosol] + H+ [cytosol]
   Genes: nupG

59. Deoxyinosine transport in via proton symport (periplasm) (DINSt2pp)
   Deoxyinosine [periplasm] + H+ [periplasm] => Deoxyinosine [cytosol] + H+ [cytosol]
   Genes: nupG

60. Deoxyuridine transport in via proton symport (periplasm) (DURIt2pp)
   Deoxyuridine [periplasm] + H+ [periplasm] => Deoxyuridine [cytosol] + H+ [cytosol]
   Genes: nupC or nupG

61. D-fructose transport via PEP:Pyr PTS (periplasm) (FRUptspp)
   D-Fructose [periplasm] + Phosphoenolpyruvate [cytosol] => D-Fructose 1-phosphate [cytosol] + Pyruvate [cytosol]
   Genes: ptsH and fruA and fruB and ptsI

62. L-fucose transport via proton symport (periplasm) (FUCtpp)
   L-Fucose [periplasm] + H+ [periplasm] <=> L-Fucose [cytosol] + H+ [cytosol]
   Genes: fucP

63. D-galactarte transport via proton symport, reversible (periplasm) (GALCTt2rpp)
   D-Galactarate [periplasm] + H+ [periplasm] <=> D-Galactarate [cytosol] + H+ [cytosol]
   Genes: gudP or garP

64. D-galactose transport in via proton symport (periplasm) (GALt2pp)
   D-Galactose [periplasm] + H+ [periplasm] => D-Galactose [cytosol] + H+ [cytosol]
   Genes: galP

65. Fumarate transport via proton symport (2 H) (periplasm) (FUMt2_2pp)
   Fumarate [periplasm] + 2 H+ [periplasm] => Fumarate [cytosol] + 2 H+ [cytosol]
   Genes: dctA

66. Fumarate transport via proton symport (3 H) (periplasm) (FUMt2_3pp)
   Fumarate [periplasm] + 3 H+ [periplasm] => Fumarate [cytosol] + 3 H+ [cytosol]
   Genes: dcuA or dcuB or dcuC

67. Cytosine transport in via proton symport (periplasm) (CSNt2pp)
   Cytosine [periplasm] + H+ [periplasm] => Cytosine [cytosol] + H+ [cytosol]
   Genes: codB

68. Cyanate transport via proton symport (periplasm) (CYNTt2pp)
   Cyanate [periplasm] + H+ [periplasm] => Cyanate [cytosol] + H+ [cytosol]
   Genes: cynX

69. D-sorbitol transport via PEP:Pyr PTS (periplasm) (SBTptspp)
   Phosphoenolpyruvate [cytosol] + D-Sorbitol [periplasm] => Pyruvate [cytosol] + D-Sorbitol 6-phosphate [cytosol]
   Genes: ptsI and srlB and srlE and srlA and ptsH

70. Cytidine transport in via proton symport (periplasm) (CYTDt2pp_copy1)
   Cytidine [periplasm] + H+ [periplasm] => Cytidine [cytosol] + H+ [cytosol]
   Genes: nupC or nupG

71. Cytidine transport in via proton symport (periplasm) (CYTDt2pp_copy2)
   Cytidine [periplasm] + H+ [periplasm] <=> Cytidine [cytosol] + H+ [cytosol]
   Genes: xapB

72. Deoxyadenosine transport in via proton symport (periplasm) (DADNt2pp)
   Deoxyadenosine [periplasm] + H+ [periplasm] => Deoxyadenosine [cytosol] + H+ [cytosol]
   Genes: nupC or nupG

73. Deoxycytidine transport in via proton symport (periplasm) (DCYTt2pp)
   Deoxycytidine [periplasm] + H+ [periplasm] => Deoxycytidine [cytosol] + H+ [cytosol]
   Genes: nupC or nupG

74. Acetaldehyde reversible transport (periplasm) (ACALDtpp)
   Acetaldehyde [periplasm] <=> Acetaldehyde [cytosol]
   Genes: none (spontaneous)

75. 2-dehydro-3-deoxy-D-gluconate transport via proton symport, reversible (periplasm) (DDGLCNt2rpp)
   2-Dehydro-3-deoxy-D-gluconate [periplasm] + H+ [periplasm] <=> 2-Dehydro-3-deoxy-D-gluconate [cytosol] + H+ [cytosol]
   Genes: kdgT

76. Butanesulfonate transport via ABC system (periplasm) (BUTSO3abcpp)
   ATP [cytosol] + Butanesulfonate [periplasm] + H2O [cytosol] => ADP [cytosol] + Butanesulfonate [cytosol] + H+ [cytosol] + Phosphate [cytosol]
   Genes: (ssuC and ssuB and ssuA) or (tauB and tauA and tauC)

77. Ethanesulfonate transport via ABC system (periplasm) (ETHSO3abcpp)
   ATP [cytosol] + Ethanesulfonate [periplasm] + H2O [cytosol] => ADP [cytosol] + Ethanesulfonate [cytosol] + H+ [cytosol] + Phosphate [cytosol]
   Genes: ssuC and ssuB and ssuA

78. Butyrate transport via proton symport, reversible (periplasm) (BUTt2rpp)
   Butyrate (n-C4:0) [periplasm] + H+ [periplasm] <=> Butyrate (n-C4:0) [cytosol] + H+ [cytosol]
   Genes: atoE

79. Enterochelin transport (secretion) (FEENTERtpp)
   Enterochelin [cytosol] + H+ [periplasm] => Enterochelin [periplasm] + H+ [cytosol]
   Genes: entS

80. Putrescine transport in via proton symport (PTRCt2pp)
   H+ [periplasm] + Putrescine [periplasm] => H+ [cytosol] + Putrescine [cytosol]
   Genes: potE or puuP or plaP

81. Putrescine/ornithine antiporter (periplasm) (PTRCORNt7pp)
   Ornithine [cytosol] + Putrescine [periplasm] <=> Ornithine [periplasm] + Putrescine [cytosol]
   Genes: potE

82. Ornithine transport via ABC system (periplasm) (ORNabcpp), EC 3.6.3.21
   ATP [cytosol] + H2O [cytosol] + Ornithine [periplasm] => ADP [cytosol] + H+ [cytosol] + Ornithine [cytosol] + Phosphate [cytosol]
   Genes: hisM and hisQ and hisP and argT

83. Arginine/ornithine antiporter (periplasm) (ARGORNt7pp)
   L-Arginine [periplasm] + Ornithine [cytosol] <=> L-Arginine [cytosol] + Ornithine [periplasm]
   Genes: ydgI

84. Arginine/agmatine antiport (periplasm) (ARGAGMt7pp)
   Agmatine [cytosol] + L-Arginine [periplasm] <=> Agmatine [periplasm] + L-Arginine [cytosol]
   Genes: adiC

85. L-arginine transport out via proton antiport (cytoplasm to periplasm) (ARGt3pp)
   L-Arginine [cytosol] + H+ [periplasm] => L-Arginine [periplasm] + H+ [cytosol]
   Genes: argO

86. L-arginine transport via ABC system (periplasm) (ARGabcpp), EC 3.6.3.21
   L-Arginine [periplasm] + ATP [cytosol] + H2O [cytosol] => ADP [cytosol] + L-Arginine [cytosol] + H+ [cytosol] + Phosphate [cytosol]
   Genes: (hisQ and hisP and argT and hisM) or (artP and artJ and artI and artQ and artM)

87. Sulfoacetate transport via ABC system (periplasm) (SULFACabcpp)
   ATP [cytosol] + H2O [cytosol] + Sulfoacetate [periplasm] => ADP [cytosol] + H+ [cytosol] + Phosphate [cytosol] + Sulfoacetate [cytosol]
   Genes: ssuC and ssuB and ssuA

88. Protoheme transport via ABC system (periplasm) (PHEMEabcpp), EC 3.6.3.41
   ATP [cytosol] + H2O [cytosol] + Protoheme [cytosol] => ADP [cytosol] + H+ [cytosol] + Protoheme [periplasm] + Phosphate [cytosol]
   Genes: ccmD and ccmC and ccmE and ccmB and ccmA

89. L-methionine S-oxide transport via ABC system (periplasm) (METSOX1abcpp)
   ATP [cytosol] + H2O [cytosol] + L-Methionine Sulfoxide [periplasm] => ADP [cytosol] + H+ [cytosol] + L-Methionine Sulfoxide [cytosol] + Phosphate [cytosol]

90. Cronobetaine outward transport (H+ antiport) (CTBTt2rpp)
   Crotonobetaine [periplasm] + H+ [periplasm] <=> Crotonobetaine [cytosol] + H+ [cytosol]
   Genes: proP

91. Phenylacetaldehyde reversible transport via proton symport (periplasm) (PACALDt2rpp)
   H+ [periplasm] + Phenylacetaldehyde [periplasm] <=> H+ [cytosol] + Phenylacetaldehyde [cytosol]

92. Lipoate transport via proton symport (periplasm) (LIPOt2pp)
   H+ [periplasm] + Lipoate [periplasm] => H+ [cytosol] + Lipoate [cytosol]

93. Isethionate transport via ABC system (periplasm) (ISETACabcpp)
   ATP [cytosol] + H2O [cytosol] + Isethionic acid [periplasm] => ADP [cytosol] + H+ [cytosol] + Isethionic acid [cytosol] + Phosphate [cytosol]
   Genes: (tauA and tauB and tauC) or (ssuB and ssuC and ssuA)

94. Na+/myo-inositol symporter (periplasm) (INOSTt4pp)
   Myo-Inositol [periplasm] + Sodium [periplasm] => Myo-Inositol [cytosol] + Sodium [cytosol]
   Genes: yidK

95. L-methionine R-oxide transport via ABC system (periplasm) (METSOX2abcpp)
   ATP [cytosol] + H2O [cytosol] + L-methionine-R-sulfoxide [periplasm] => ADP [cytosol] + H+ [cytosol] + L-methionine-R-sulfoxide [cytosol] + Phosphate [cytosol]

96. Methanesulfonate transport via ABC system (periplasm) (MSO3abcpp)
   ATP [cytosol] + H2O [cytosol] + Methanesulfonate [periplasm] => ADP [cytosol] + H+ [cytosol] + Methanesulfonate [cytosol] + Phosphate [cytosol]
   Genes: ssuB and ssuA and ssuC

97. Formaldehyde transport via diffusion (periplasm) (FALDtpp)
   Formaldehyde [periplasm] <=> Formaldehyde [cytosol]
   Genes: none (spontaneous)

98. Shikimate transport in via proton symport (periplasm) (SKMt2pp)
   H+ [periplasm] + Shikimate [periplasm] => H+ [cytosol] + Shikimate [cytosol]
   Genes: shiA

99. L-lactate reversible transport via proton symport (periplasm) (L_LACt2rpp)
   H+ [periplasm] + L-Lactate [periplasm] <=> H+ [cytosol] + L-Lactate [cytosol]
   Genes: lldP or glcA

100. Maltose transport via ABC system (periplasm) (MALTabcpp), EC 3.6.3.19
   ATP [cytosol] + H2O [cytosol] + Maltose [periplasm] => ADP [cytosol] + H+ [cytosol] + Maltose [cytosol] + Phosphate [cytosol]
   Genes: malF and malK and malG and malE

101. Maltohexaose transport via ABC system (periplasm) (MALTHXabcpp)
   ATP [cytosol] + H2O [cytosol] + Maltohexaose [periplasm] => ADP [cytosol] + H+ [cytosol] + Maltohexaose [cytosol] + Phosphate [cytosol]
   Genes: malE and malG and malF and malK

102. Maltopentaose transport via ABC system (periplasm) (MALTPTabcpp)
   ATP [cytosol] + H2O [cytosol] + Maltopentaose [periplasm] => ADP [cytosol] + H+ [cytosol] + Maltopentaose [cytosol] + Phosphate [cytosol]
   Genes: malK and malG and malF and malE

103. Maltotriose transport via ABC system (periplasm) (MALTTRabcpp), EC 3.6.3
   ATP [cytosol] + H2O [cytosol] + Maltotriose [periplasm] => ADP [cytosol] + H+ [cytosol] + Maltotriose [cytosol] + Phosphate [cytosol]
   Genes: malE and malK and malF and malG

104. Maltotetraose transport via ABC system (periplasm) (MALTTTRabcpp), EC 3.6.3
   ATP [cytosol] + H2O [cytosol] + Maltotetraose [periplasm] => ADP [cytosol] + H+ [cytosol] + Maltotetraose [cytosol] + Phosphate [cytosol]
   Genes: malF and malG and malE and malK

105. Mannose-6-phosphate transport via phosphate antiport (periplasm) (MAN6Pt6_2pp)
   D-Mannose 6-phosphate [periplasm] + 2 Phosphate [cytosol] => D-Mannose 6-phosphate [cytosol] + 2 Phosphate [periplasm]
   Genes: uhpT

106. Coprogen transport via ABC system (periplasm) (CPGNabcpp)
   ATP [cytosol] + Coprogen [periplasm] + H2O [cytosol] => ADP [cytosol] + Coprogen [cytosol] + H+ [cytosol] + Phosphate [cytosol]
   Genes: fhuC and fhuB and fhuD

107. 2-O-alpha-mannosyl-D-glycerate transport via PEP:Pyr PTS (periplasm) (MANGLYCptspp)
   2(alpha-D-Mannosyl)-D-glycerate [periplasm] + Phosphoenolpyruvate [cytosol] => 2(alpha-D-Mannosyl-6-phosphate)-D-glycerate [cytosol] + Pyruvate [cytosol]
   Genes: ptsH and mngA and ptsI

108. Cobinamide transport via ABC system (uptake, periplasm) (CBIuabcpp), EC 3.6.3.33
   ATP [cytosol] + Cobinamide [periplasm] + H2O [cytosol] => ADP [cytosol] + Cobinamide [cytosol] + H+ [cytosol] + Phosphate [cytosol]
   Genes: btuC and btuF and btuD

109. L-rhamnose transport via proton symport (periplasm) (RMNtpp)
   H+ [periplasm] + L-Rhamnose [periplasm] => H+ [cytosol] + L-Rhamnose [cytosol]
   Genes: rhaT

110. Mannitol transport via PEP:Pyr PTS (periplasm) (MNLptspp)
   D-Mannitol [periplasm] + Phosphoenolpyruvate [cytosol] => D-Mannitol 1-phosphate [cytosol] + Pyruvate [cytosol]
   Genes: (ptsH and mtlA and ptsI) or (ptsH and cmtB and cmtA and ptsI) or (ptsH and srlB and srlA and srlE and ptsI)

111. NMN permease (periplasm) (NMNPtpp)
   NMN [periplasm] => NMN [cytosol]
   Genes: pnuC

112. Pantothenate sodium symporter (periplasm) (PNTOt4pp)
   Sodium [periplasm] + (R)-Pantothenate [periplasm] => Sodium [cytosol] + (R)-Pantothenate [cytosol]
   Genes: panF

113. D-methionine transport via ABC system (periplasm) (METDabcpp)
   ATP [cytosol] + H2O [cytosol] + D-Methionine [periplasm] => ADP [cytosol] + H+ [cytosol] + D-Methionine [cytosol] + Phosphate [cytosol]
   Genes: metI and metN and metQ

114. L-idonate transport via proton symport, reversible (periplasm) (IDONt2rpp), EC 3.6.3
   H+ [periplasm] + L-Idonate [periplasm] <=> H+ [cytosol] + L-Idonate [cytosol]
   Genes: idnT

115. L-proline transport via ABC system (periplasm) (PROabcpp)
   ATP [cytosol] + H2O [cytosol] + L-Proline [periplasm] => ADP [cytosol] + H+ [cytosol] + Phosphate [cytosol] + L-Proline [cytosol]
   Genes: proV and proW and proX

116. L-proline reversible transport via proton symport (periplasm) (PROt2rpp)
   H+ [periplasm] + L-Proline [periplasm] <=> H+ [cytosol] + L-Proline [cytosol]
   Genes: proP or proY

117. Na+/Proline-L symporter (periplasm) (PROt4pp)
   Sodium [periplasm] + L-Proline [periplasm] => Sodium [cytosol] + L-Proline [cytosol]
   Genes: putP

118. Putrescine transport via ABC system (periplasm) (PTRCabcpp), EC 3.6.3.31
   ATP [cytosol] + H2O [cytosol] + Putrescine [periplasm] => ADP [cytosol] + H+ [cytosol] + Phosphate [cytosol] + Putrescine [cytosol]
   Genes: (potF and potG and potI and potH) or (ydcS and ydcU and ydcT and ydcV) or (potB and potA and potC and potD)

119. L-Lyxose transport via proton symport (periplasm) (LYXt2pp)
   H+ [periplasm] + L-Lyxose [periplasm] => H+ [cytosol] + L-Lyxose [cytosol]
   Genes: rhaT

120. Adenosylcobalamin transport via ABC system (periplasm) (ADOCBLabcpp)
   Adenosylcobalamin [periplasm] + ATP [cytosol] + H2O [cytosol] => Adenosylcobalamin [cytosol] + ADP [cytosol] + H+ [cytosol] + Phosphate [cytosol]
   Genes: btuD and btuF and btuC

121. L-carnitine transport via ABC system (periplasm) (CRNabcpp)
   ATP [cytosol] + L-Carnitine [periplasm] + H2O [cytosol] => ADP [cytosol] + L-Carnitine [cytosol] + H+ [cytosol] + Phosphate [cytosol]
   Genes: proX and proV and proW

122. Crotonobetaine transport via ABC system (periplasm) (CTBTabcpp)
   ATP [cytosol] + Crotonobetaine [periplasm] + H2O [cytosol] => ADP [cytosol] + Crotonobetaine [cytosol] + H+ [cytosol] + Phosphate [cytosol]
   Genes: proW and proV and proX

123. D-fructuronate transport via proton symport, reversible (periplasm) (FRUURt2rpp)
   D-Fructuronate [periplasm] + H+ [periplasm] <=> D-Fructuronate [cytosol] + H+ [cytosol]
   Genes: gntP

124. D-ribose transport via ABC system (periplasm) (RIBabcpp), EC 3.6.3.17
   ATP [cytosol] + H2O [cytosol] + D-Ribose [periplasm] => ADP [cytosol] + H+ [cytosol] + Phosphate [cytosol] + D-Ribose [cytosol]
   Genes: (ytfT and ytfQ and ytfR and yjfF) or (rbsC and rbsB and rbsA and rbsD) or (alsB and alsC and alsA)

125. D-glycerate transport via proton symport, reversible (periplasm) (GLYCAt2rpp)
   (R)-Glycerate [periplasm] + H+ [periplasm] <=> (R)-Glycerate [cytosol] + H+ [cytosol]
   Genes: garP or gudP

126. Glycerol-3-phosphate : phosphate antiporter (periplasm) (GLYC3Pt6pp)
   Glycerol 3-phosphate [periplasm] + Phosphate [cytosol] => Glycerol 3-phosphate [cytosol] + Phosphate [periplasm]
   Genes: glpT

127. S-methylmethionine permease (periplasm) (MMETt2pp)
   H+ [periplasm] + S-Methyl-L-methionine [periplasm] => H+ [cytosol] + S-Methyl-L-methionine [cytosol]
   Genes: mmuP

128. Glycolate transport via sodium symport (periplasm) (GLYCLTt4pp)
   Glycolate [periplasm] + Sodium [periplasm] => Glycolate [cytosol] + Sodium [cytosol]
   Genes: actP

129. Glycolate transport via proton symport, reversible (periplasm) (GLYCLTt2rpp)
   Glycolate [periplasm] + H+ [periplasm] <=> Glycolate [cytosol] + H+ [cytosol]
   Genes: lldP or glcA

130. Glycerol transport via channel (periplasm) (GLYCtpp)
   Glycerol [cytosol] <=> Glycerol [periplasm]
   Genes: glpF (can also be spontaneous)

131. H2O transport via diffusion (periplasm) (H2Otpp)
   H2O [periplasm] <=> H2O [cytosol]
   Genes: aqpZ (can also be spontaneous)

132. L-glutamine transport via ABC system (periplasm) (GLNabcpp), EC 3.6.3.21
   ATP [cytosol] + L-Glutamine [periplasm] + H2O [cytosol] => ADP [cytosol] + L-Glutamine [cytosol] + H+ [cytosol] + Phosphate [cytosol]
   Genes: glnH and glnQ and glnP

133. L-glutamate transport via ABC system (periplasm) (GLUabcpp), EC 3.6.3.21
   ATP [cytosol] + L-Glutamate [periplasm] + H2O [cytosol] => ADP [cytosol] + L-Glutamate [cytosol] + H+ [cytosol] + Phosphate [cytosol]
   Genes: gltK and gltI and gltJ and gltL

134. 4-aminobutyrate/glutamate antiport (periplasm) (GLUABUTt7pp)
   4-Aminobutanoate [cytosol] + L-Glutamate [periplasm] <=> 4-Aminobutanoate [periplasm] + L-Glutamate [cytosol]
   Genes: gadC

135. 4-aminobutyrate transport in via proton symport (periplasm) (ABUTt2pp)
   4-Aminobutanoate [periplasm] + H+ [periplasm] => 4-Aminobutanoate [cytosol] + H+ [cytosol]
   Genes: gabP

136. L-glutamate transport via proton symport, reversible (periplasm) (GLUt2rpp)
   L-Glutamate [periplasm] + H+ [periplasm] <=> L-Glutamate [cytosol] + H+ [cytosol]
   Genes: gltP

137. 3-hydroxycinnamic acid transport via proton symport, reversible (periplasm) (HCINNMt2rpp)
   3-hydroxycinnamic acid [periplasm] + H+ [periplasm] <=> 3-hydroxycinnamic acid [cytosol] + H+ [cytosol]
   Genes: mhpT

138. L-histidine transport via ABC system (periplasm) (HISabcpp), EC 3.6.3.21
   ATP [cytosol] + H2O [cytosol] + L-Histidine [periplasm] => ADP [cytosol] + H+ [cytosol] + L-Histidine [cytosol] + Phosphate [cytosol]
   Genes: hisM and hisP and hisQ and hisJ

139. L-histidine reversible transport via proton symport (periplasm) (HISt2rpp)
   H+ [periplasm] + L-Histidine [periplasm] <=> H+ [cytosol] + L-Histidine [cytosol]
   Genes: aroP

140. Na+/glutamate symport (periplasm) (GLUt4pp)
   L-Glutamate [periplasm] + Sodium [periplasm] => L-Glutamate [cytosol] + Sodium [cytosol]
   Genes: gltS

141. Glyceraldehyde facilitated diffusion (periplasm) (GLYALDtpp)
   D-Glyceraldehyde [periplasm] <=> D-Glyceraldehyde [cytosol]
   Genes: glpF

142. 1,4-alpha-D-glucan transport via ABC system (periplasm) (14GLUCANabcpp)
   1,4-alpha-D-glucan [periplasm] + ATP [cytosol] + H2O [cytosol] => 1,4-alpha-D-glucan [cytosol] + ADP [cytosol] + H+ [cytosol] + Phosphate [cytosol]
   Genes: malG and malE and malK and malF

143. Galactitol transport via PEP:Pyr PTS (periplasm) (GALTptspp)
   Galactitol [periplasm] + Phosphoenolpyruvate [cytosol] => Galactitol 1-phosphate [cytosol] + Pyruvate [cytosol]
   Genes: gatC and ptsH and gatA and gatB and ptsI

144. D-galacturonate transport via proton symport, reversible (periplasm) (GALURt2rpp)
   D-Galacturonate [periplasm] + H+ [periplasm] <=> D-Galacturonate [cytosol] + H+ [cytosol]
   Genes: exuT

145. D-gluconate transport via proton symport, reversible (periplasm) (GLCNt2rpp)
   D-Gluconate [periplasm] + H+ [periplasm] <=> D-Gluconate [cytosol] + H+ [cytosol]
   Genes: gntP or gntU or gntT or idnT

146. D-glucose transport via PEP:Pyr PTS (periplasm) (GLCptspp)
   D-Glucose [periplasm] + Phosphoenolpyruvate [cytosol] => D-Glucose 6-phosphate [cytosol] + Pyruvate [cytosol]
   Genes: (malX and ptsH and crr and ptsI) or (ptsG and ptsI and ptsH and crr) or (manZ and ptsH and manY and manX and ptsI)

147. D-glucarate transport via proton symport, reversible (periplasm) (GLCRt2rpp)
   D-Glucarate [periplasm] + H+ [periplasm] <=> D-Glucarate [cytosol] + H+ [cytosol]
   Genes: garP or gudP

148. D-glucose transport in via proton symport (periplasm) (GLCt2pp)
   D-Glucose [periplasm] + H+ [periplasm] => D-Glucose [cytosol] + H+ [cytosol]
   Genes: galP

149. Urea transport via facilitate diffusion (periplasm) (UREAtpp)
   Urea [periplasm] <=> Urea [cytosol]
   Genes: glpF

150. Xanthine transport in via proton symport (periplasm) (XANt2pp)
   H+ [periplasm] + Xanthine [periplasm] => H+ [cytosol] + Xanthine [cytosol]
   Genes: xanQ or xanP or uacT

151. Sn-Glycerol 3-phosphate transport via ABC system (periplasm) (GLYC3Pabcpp), EC 3.6.3.20
   ATP [cytosol] + Glycerol 3-phosphate [periplasm] + H2O [cytosol] => ADP [cytosol] + Glycerol 3-phosphate [cytosol] + H+ [cytosol] + Phosphate [cytosol]
   Genes: ugpA and ugpE and ugpB and ugpC

152. 3-phenylpropionate transport via proton symport, reversible (periplasm) (PPPNt2rpp)
   H+ [periplasm] + Phenylpropanoate [periplasm] <=> H+ [cytosol] + Phenylpropanoate [cytosol]
   Genes: hcaT

153. D-glucuronate transport via proton symport, reversible (periplasm) (GLCURt2rpp)
   D-Glucuronate [periplasm] + H+ [periplasm] <=> D-Glucuronate [cytosol] + H+ [cytosol]
   Genes: kdgT or exuT

154. N-acetylmuramate transport via PEP:Pyr PTS (periplasm) (ACMUMptspp)
   N-Acetylmuramate [periplasm] + Phosphoenolpyruvate [cytosol] => N-acetylmuramate 6-phosphate [cytosol] + Pyruvate [cytosol]
   Genes: crr and ptsI and ptsH and murP

155. D-galactose transport via ABC system (periplasm) (GALabcpp), EC 3.6.3.17
   ATP [cytosol] + D-Galactose [periplasm] + H2O [cytosol] => ADP [cytosol] + D-Galactose [cytosol] + H+ [cytosol] + Phosphate [cytosol]
   Genes: (mglC and mglA and mglB) or (ytfQ and ytfT and ytfR and yjfF)

156. Guanine transport in via proton symport (periplasm) (GUAt2pp)
   Guanine [periplasm] + H+ [periplasm] => Guanine [cytosol] + H+ [cytosol]
   Genes: xanP

157. 3-(3-hydroxyphenyl)propionate transport via proton symport, reversible (periplasm) (HPPPNt2rpp)
   3-(3-hydroxy-phenyl)propionate [periplasm] + H+ [periplasm] <=> 3-(3-hydroxy-phenyl)propionate [cytosol] + H+ [cytosol]
   Genes: mhpT

158. Aerobactin transport via ABC system (periplasm) (ARBTNabcpp)
   Aerobactin [periplasm] + ATP [cytosol] + H2O [cytosol] => ADP [cytosol] + Aerobactin [cytosol] + H+ [cytosol] + Phosphate [cytosol]
   Genes: fhuC and fhuB and fhuD

159. Arsenite efflux via ATP hydrolysis (periplasm) (ASO3t8pp), EC 3.6.3.16
   Arsenite [cytosol] + ATP [cytosol] + H2O [cytosol] => ADP [cytosol] + Arsenite [periplasm] + H+ [cytosol] + Phosphate [cytosol]
   Genes: arsB

160. H2s transport (periplasm) (H2St1pp)
   Hydrogen sulfide [cytosol] => Hydrogen sulfide [periplasm]
   Genes: none (spontaneous)

161. Cellobiose transport via PEPPyr PTS (CELBpts)
   Cellobiose [extracellular space] + Phosphoenolpyruvate [cytosol] => 6-Phospho-beta-D-glucosyl-(1,4)-D-glucose [cytosol] + Pyruvate [cytosol]
   Genes: (ascF and ptsI and ptsH) or (ptsI and chbB and chbC and chbA and ptsH)

162. D-mannose transport via PEP:Pyr PTS (periplasm) (MANptspp)
   D-Mannose [periplasm] + Phosphoenolpyruvate [cytosol] => D-Mannose 6-phosphate [cytosol] + Pyruvate [cytosol]
   Genes: manZ and manY and manX and ptsI and ptsH

163. Maltose transport via PEP:Pyr PTS (periplasm) (MALTptspp)
   Maltose [periplasm] + Phosphoenolpyruvate [cytosol] => Maltose 6'-phosphate [cytosol] + Pyruvate [cytosol]
   Genes: malX and crr and ptsH and ptsI

164. D-cysteine uptake via ABC system (periplasm) (CYSDabcpp)
   ATP [cytosol] + D-Cysteine [periplasm] + H2O [cytosol] => ADP [cytosol] + D-Cysteine [cytosol] + H+ [cytosol] + Phosphate [cytosol]

165. D-glucose transport via ABC system (periplasm) (GLCabcpp), EC 3.6.3.17
   ATP [cytosol] + D-Glucose [periplasm] + H2O [cytosol] => ADP [cytosol] + D-Glucose [cytosol] + H+ [cytosol] + Phosphate [cytosol]
   Genes: mglA and mglC and mglB

166. L-homoserineserine efflux via proton symport (HOMt2pp)
   H+ [periplasm] + L-Homoserine [cytosol] => H+ [cytosol] + L-Homoserine [periplasm]
   Genes: rhtA or rhtB

167. O-Acetyl-L-serine export via facilitated transport (ACSERtpp)
   O-Acetyl-L-serine [cytosol] => O-Acetyl-L-serine [periplasm]
   Genes: eamB or eamA

168. 2-Acyl-sn-glycero-3-phosphoethanolamine (n-C12:0) transporter via facilitated diffusion (periplasm) (2AGPE120tipp)
   2-Acyl-sn-glycero-3-phosphoethanolamine (n-C12:0) [periplasm] => 2-Acyl-sn-glycero-3-phosphoethanolamine (n-C12:0) [cytosol]
   Genes: lplT

169. Sn-glycerol-3-phosphoglycerol transport via ABC system (periplasm) (G3PGabcpp)
   ATP [cytosol] + Glycerophosphoglycerol [periplasm] + H2O [cytosol] => ADP [cytosol] + Glycerophosphoglycerol [cytosol] + H+ [cytosol] + Phosphate [cytosol]
   Genes: ugpC and ugpE and ugpB and ugpA

170. Sn-glycerol-3-phosphoethanolamine transport via ABC system (periplasm) (G3PIabcpp)
   ATP [cytosol] + Sn-Glycero-3-phospho-1-inositol [periplasm] + H2O [cytosol] => ADP [cytosol] + Sn-Glycero-3-phospho-1-inositol [cytosol] + H+ [cytosol] + Phosphate [cytosol]
   Genes: ugpC and ugpE and ugpB and ugpA

171. Sn-glycerol-3-phosphoserine transport via ABC system (periplasm) (G3PSabcpp)
   ATP [cytosol] + Glycerophosphoserine [periplasm] + H2O [cytosol] => ADP [cytosol] + Glycerophosphoserine [cytosol] + H+ [cytosol] + Phosphate [cytosol]
   Genes: ugpC and ugpE and ugpB and ugpA

172. 2-Acyl-sn-glycero-3-phosphatidate (n-C12:0) transporter via facilitated diffusion (periplasm) (2AGPA120tipp)
   2-dodecanoyl-sn-glycerol 3-phosphate [periplasm] => 2-dodecanoyl-sn-glycerol 3-phosphate [cytosol]
   Genes: lplT

173. 2-Acyl-sn-glycero-3-phosphoglycerol (n-C18:0) transporter via facilitated diffusion (periplasm) (2AGPG180tipp)
   2-Acyl-sn-glycero-3-phosphoglycerol (n-C18:0) [periplasm] => 2-Acyl-sn-glycero-3-phosphoglycerol (n-C18:0) [cytosol]
   Genes: lplT

174. 2-Acyl-sn-glycero-3-phosphoglycerol (n-C14:1) transporter via facilitated diffusion (periplasm) (2AGPG141tipp)
   2-Acyl-sn-glycero-3-phosphoglycerol (n-C14:1) [periplasm] => 2-Acyl-sn-glycero-3-phosphoglycerol (n-C14:1) [cytosol]
   Genes: lplT

175. 2-Acyl-sn-glycero-3-phosphoglycerol (n-C16:1) transporter via facilitated diffusion (periplasm) (2AGPG161tipp)
   2-Acyl-sn-glycero-3-phosphoglycerol (n-C16:1) [periplasm] => 2-Acyl-sn-glycero-3-phosphoglycerol (n-C16:1) [cytosol]
   Genes: lplT

176. 2-Acyl-sn-glycero-3-phosphoglycerol (n-C18:1) transporter via facilitated diffusion (periplasm) (2AGPG181tipp)
   2-Acyl-sn-glycero-3-phosphoglycerol (n-C18:1) [periplasm] => 2-Acyl-sn-glycero-3-phosphoglycerol (n-C18:1) [cytosol]
   Genes: lplT

177. Phosphatidylglycerol transport via ABC system (n-C16:1, periplasm) (PG161abcpp)
   ATP [cytosol] + H2O [cytosol] + Phosphatidylglycerol (dihexadec-9-enoyl, n-C16:1) [cytosol] => ADP [cytosol] + H+ [cytosol] + Phosphatidylglycerol (dihexadec-9-enoyl, n-C16:1) [periplasm] + Phosphate [cytosol]
   Genes: msbA

178. Phosphatidylglycerophosphate transport via ABC system (n-C12:0, periplasm) (PGP120abcpp)
   ATP [cytosol] + H2O [cytosol] + Phosphatidylglycerophosphate (didodecanoyl, n-C12:0) [cytosol] => ADP [cytosol] + H+ [cytosol] + Phosphatidylglycerophosphate (didodecanoyl, n-C12:0) [periplasm] + Phosphate [cytosol]
   Genes: msbA

179. Phosphatidylglycerophosphate transport via ABC system (n-C16:1, periplasm) (PGP161abcpp)
   ATP [cytosol] + H2O [cytosol] + Phosphatidylglycerophosphate (dihexadec-9-enoyl, n-C16:1) [cytosol] => ADP [cytosol] + H+ [cytosol] + Phosphatidylglycerophosphate (dihexadec-9-enoyl, n-C16:1) [periplasm] + Phosphate [cytosol]
   Genes: msbA

180. Phosphatidylglycerophosphate transport via ABC system (n-C18:1, periplasm) (PGP181abcpp)
   ATP [cytosol] + H2O [cytosol] + Phosphatidylglycerophosphate (dioctadec-11-enoyl, n-C18:1) [cytosol] => ADP [cytosol] + H+ [cytosol] + Phosphatidylglycerophosphate (dioctadec-11-enoyl, n-C18:1) [periplasm] + Phosphate [cytosol]
   Genes: msbA

181. Phosphatidate transport via ABC system (n-C12:0, periplasm) (PA120abcpp)
   ATP [cytosol] + H2O [cytosol] + 1,2-didodecanoyl-sn-glycerol 3-phosphate [cytosol] => ADP [cytosol] + H+ [cytosol] + 1,2-didodecanoyl-sn-glycerol 3-phosphate [periplasm] + Phosphate [cytosol]
   Genes: msbA

182. Phosphatidate transport via ABC system (n-C16:0, periplasm) (PA160abcpp)
   ATP [cytosol] + H2O [cytosol] + 1,2-dihexadecanoyl-sn-glycerol 3-phosphate [cytosol] => ADP [cytosol] + H+ [cytosol] + 1,2-dihexadecanoyl-sn-glycerol 3-phosphate [periplasm] + Phosphate [cytosol]
   Genes: msbA

183. D-alanyl-D-alanine (DalaDala) transport via ABC system (periplasm) (ALAALAabcpp)
   D-Alanyl-D-alanine [periplasm] + ATP [cytosol] + H2O [cytosol] => ADP [cytosol] + D-Alanyl-D-alanine [cytosol] + H+ [cytosol] + Phosphate [cytosol]
   Genes: (dppA and dppC and dppB and dppF and dppD) or (ddpA and ddpB and ddpF and ddpC and ddpD)

184. Hexanoate transport via proton symport, reversible (periplasm) (HEXt2rpp)
   H+ [periplasm] + Hexanoate (n-C6:0) [periplasm] <=> H+ [cytosol] + Hexanoate (n-C6:0) [cytosol]
   Genes: atoE

185. Sn-glycerol-3-phosphoethanolamine transport via ABC system (periplasm) (G3PEabcpp)
   ATP [cytosol] + Sn-Glycero-3-phosphoethanolamine [periplasm] + H2O [cytosol] => ADP [cytosol] + Sn-Glycero-3-phosphoethanolamine [cytosol] + H+ [cytosol] + Phosphate [cytosol]
   Genes: ugpC and ugpE and ugpB and ugpA